Organism: Acidaminococcus intestini RyC-MR95
Category: Metabolite Pathway / Metabolic
Propagated by homology from SMP0631217

Summary:
Phospholipids are membrane components in E. coli. The major phospholipids of E. coli are phosphatidylethanolamine, phosphatidylglycerol, and cardiolipin. All phospholipids contain sn-glycerol-3-phosphate esterified with fatty acids at the sn-1 and sn-2 positions. The reaction starts from a glycerone phosphate (dihydroxyacetone phosphate) produced in glycolysis. The glycerone phosphate is transformed into an sn-glycerol 3-phosphate (glycerol 3 phosphate) by NADPH-driven glycerol-3-phosphate dehydrogenase. sn-Glycerol 3-phosphate is transformed to a 1-acyl-sn-glycerol 3-phosphate (lysophosphatidic acid). This can be achieved by an sn-glycerol-3-phosphate acyltransferase that interacts either with a long-chain acyl-CoA or with an acyl-[acp]. The 1-acyl-sn-glycerol 3-phosphate is transformed into a 1,2-diacyl-sn-glycerol 3-phosphate (phosphatidic acid) through a 1-acylglycerol-3-phosphate O-acyltransferase. This compound is then converted into a CPD-diacylglycerol through a CTP phosphatidate cytididyltransferase. CPD-diacylglycerol can be transformed either into an L-1-phosphatidylserine or an L-1-phosphatidylglycerol-phosphate through a phosphatidylserine synthase or a phosphatidylglycerophosphate synthase, respectively. The L-1-phosphatidylserine transforms into L-1-phosphatidylethanolamine through a phosphatidylserine decarboxylase. On the other hand, L-1-phosphatidylglycerol-phosphate gets transformed into an L-1-phosphatidyl-glycerol through a phosphatidylglycerophosphatase. These 2 products combine to produce a cardiolipin and an ethanolamine. The L-1 phosphatidyl-glycerol can also interact with cardiolipin synthase resulting in a glycerol and a cardiolipin.

Pathway: Cardiolipin Biosynthesis CL(14:0(3-OH)/16:0/14:0(3-OH)/16:0) (SMP0676732)